Pathway: D-Amino acid metabolism - Cupriavidus sp. EM10
KEGG pathway cupe00470
Organism: Cupriavidus sp. EM10 (Prokaryotes > Bacteria > Betaproteobacteria > Cupriavidus)
Derived from the reference map by orthology, which does not show that the pathway is active here.
Only part of this genome's gene assignments is listed here.
Class: Metabolism > Metabolism of other amino acids

Reactions
  L-Glutamate <=> D-Glutamate (R00260, EC 5.1.1.3). Catalysed by glutamate racemase: murI (KLP38_11115).
  LL-2,6-Diaminoheptanedioate <=> meso-2,6-Diaminoheptanedioate (R02735, EC 5.1.1.7). Catalysed by diaminopimelate epimerase: dapF (KLP38_00880).
  meso-2,6-Diaminoheptanedioate => L-Lysine. meso-2,6-Diaminoheptanedioate <=> L-Lysine + CO2 (R00451, EC 4.1.1.20). Catalysed by diaminopimelate decarboxylase: lysA (KLP38_15505).
